One subsystem of SRR9206120.asm1 (Gibbons-Lab/2021_microbiome_course_data), a genome-scale metabolic model of an organism or community that the file does not name: 19 reactions and 16 genes.
The model file names no subsystems; reactions are grouped by the subsystem or pathway that their identifiers have in BiGG, VMH, KEGG or MetaCyc, so a group may be only a fragment of its pathway.

- Allantoate + H2O <=> (-)-Ureidoglycolate + Urea in the cytosol. Allantoate amidinohydrolase  reversible (EC 3.5.3.4), no gene assigned.
- N-Formyl-L-glutamate + H2O => Formate + L-Glutamate + H+ in the cytosol. N Formyl L glutamate amidohydrolase, no gene assigned.
- L-Glutamate + 3-(Imidazol-4-yl)-2-oxopropyl phosphate => 2-Oxoglutarate + L-Histidinol phosphate in the cytosol. Histidinol-phosphate transaminase (EC 2.6.1.9), encoded by k141_63_112 or k141_79_62 or (k141_55_62 and k141_63_112).
- H2O + L-Histidinol phosphate => L-Histidinol + Phosphate in the cytosol. Histidinol-phosphatase (EC 3.1.3.15), encoded by k141_79_61 or k141_94_41.
- H2O + L-Histidinol + 2 Nicotinamide adenine dinucleotide => 3 H+ + L-Histidine + 2 Nicotinamide adenine dinucleotide - reduced in the cytosol. Histidinol dehydrogenase, cytosol (EC 1.1.1.23), encoded by k141_79_63.
- L-Histidine => Ammonium + Urocanate in the cytosol. Histidase r (EC 4.3.1.3), encoded by k141_57_9.
- H2O + Urocanate => 4-Imidazolone-5-propanoate in the cytosol. Urocanase (EC 4.2.1.49), encoded by k141_57_13.
- 4-Imidazolone-5-propanoate + H2O => N-Formimidoyl-L-glutamate in the cytosol. Imidazolonepropionase (EC 3.5.2.7), encoded by k141_57_11.
- N-Formimidoyl-L-glutamate + 5,6,7,8-Tetrahydrofolate => 5-Formiminotetrahydrofolate + L-Glutamate in the cytosol. Formimidoyltransferase cyclodeaminase (EC 2.1.2.5, 4.3.1.4), encoded by k141_57_12.
- H2O + L-Histidinol + 2 Nicotinamide adenine dinucleotide => 3 H+ + L-Histidine + 2 Nicotinamide adenine dinucleotide - reduced in the cytosol. Histidinol dehydrogenase (EC 1.1.1.23), encoded by k141_79_63.
- L-Histidinol + Nicotinamide adenine dinucleotide <=> H+ + L-histidinal + Nicotinamide adenine dinucleotide - reduced in the cytosol. Histidinol dehydrogenase step (Histidinal forming), encoded by k141_79_63.
- H2O + L-histidinal + Nicotinamide adenine dinucleotide => 2 H+ + L-Histidine + Nicotinamide adenine dinucleotide - reduced in the cytosol. Histidinol dehydrogenase (histidine forming), encoded by k141_79_63.
- ATP + Alpha-D-Ribose 5-phosphate <=> AMP + H+ + 5-Phospho-alpha-D-ribose 1-diphosphate in the cytosol. Phosphoribosylpyrophosphate synthetase (EC 2.7.6.1), encoded by k141_107_60.
- ATP + 5-Phospho-alpha-D-ribose 1-diphosphate => Diphosphate + 1-(5-Phosphoribosyl)-ATP in the cytosol. ATP phosphoribosyltransferase (EC 2.4.2.17), encoded by k141_79_64.
- H2O + 1-(5-Phosphoribosyl)-ATP => H+ + Diphosphate + 1-(5-Phosphoribosyl)-AMP in the cytosol. Phosphoribosyl-ATP pyrophosphatase (EC 3.6.1.31), encoded by k141_50_110 or k141_63_115 or k141_79_63.
- H2O + 1-(5-Phosphoribosyl)-AMP => 1-(5-Phosphoribosyl)-5-[(5-phosphoribosylamino)methylideneamino]imidazole-4-carboxamide in the cytosol. Phosphoribosyl-AMP cyclohydrolase (EC 3.5.4.19), encoded by k141_63_115 or k141_79_63.
- 1-(5-Phosphoribosyl)-5-[(5-phosphoribosylamino)methylideneamino]imidazole-4-carboxamide <=> 5-[(5-phospho-1-deoxyribulos-1-ylamino)methylideneamino]-1-(5-phosphoribosyl)imidazole-4-carboxamide in the cytosol. 1-(5-phosphoribosyl)-5-[(5-phosphoribosylamino)methylideneamino)imidazole-4-carboxamide isomerase (EC 5.3.1.16), encoded by k141_63_113.
- L-Glutamine + 5-[(5-phospho-1-deoxyribulos-1-ylamino)methylideneamino]-1-(5-phosphoribosyl)imidazole-4-carboxamide => 5-Amino-1-(5-Phospho-D-ribosyl)imidazole-4-carboxamide + D-erythro-1-(Imidazol-4-yl)glycerol 3-phosphate + L-Glutamate + H+ in the cytosol. Imidazole-glycerol-3-phosphate synthase (EC 2.4.2.-, 4.1.3.-), encoded by k141_63_112 or k141_63_114 or (k141_63_112 and k141_63_114).
- D-erythro-1-(Imidazol-4-yl)glycerol 3-phosphate => H2O + 3-(Imidazol-4-yl)-2-oxopropyl phosphate in the cytosol. Imidazoleglycerol-phosphate dehydratase (EC 4.2.1.19), encoded by k141_79_61.

Genes: k141_79_64, k141_57_12, k141_79_63, k141_57_9, k141_79_61, k141_94_41, k141_63_112, k141_79_62, k141_55_62, k141_63_114, k141_57_11, k141_63_115, k141_50_110, k141_63_113, k141_107_60, k141_57_13

Subsystem: Histidine metabolism